SRR9205980.asm1 (Gibbons-Lab/2021_microbiome_course_data): Inorganic Ion Transport and Metabolism
Organism: an organism or community that the file does not name
51 reactions and 35 genes.
The model file names no subsystems; reactions are grouped by the subsystem or pathway that their identifiers have in BiGG, VMH, KEGG or MetaCyc, so a group may be only a fragment of its pathway.

- Calcium [cytosol] + Sodium [periplasm] <-> Calcium [periplasm] + Sodium [cytosol]. Calcium / sodium antiporter (1:1), encoded by k141_1_25.
- ATP [cytosol] + Fe2+ [periplasm] + H2O [cytosol] -> ADP [cytosol] + Fe2+ [cytosol] + H+ [cytosol] + Phosphate [cytosol]. Iron (II) transport via ABC system (periplasm), encoded by k141_47_44 or (k141_48_354 and k141_63_143).
- 4 Fe2+ + 4 H+ + O2 -> 4 Iron (Fe3+) + 2 H2O in the cytosol. Ferroxidase (EC 1.16.3.1), encoded by k141_48_119.
- Fe2+ [periplasm] + H+ [periplasm] -> Fe2+ [cytosol] + H+ [cytosol]. Iron (II) transport in via proton symport (periplasm), encoded by k141_18_2.
- Fe2+ [periplasm] -> Fe2+ [cytosol]. Iron (+2) transport in via permease (no H+), encoded by k141_1_24.
- ATP [cytosol] + Fe(III)dicitrate [periplasm] + H2O [cytosol] -> ADP [cytosol] + 2 Citrate [cytosol] + Iron (Fe3+) [cytosol] + H+ [cytosol] + Phosphate [cytosol]. Iron transport from ferric-dicitrate via ABC system (periplasm), encoded by k141_43_112 or (k141_48_354 and k141_48_355).
- ATP [cytosol] + Fe-enterobactin [periplasm] + H2O [cytosol] -> ADP [cytosol] + Fe-enterobactin [cytosol] + H+ [cytosol] + Phosphate [cytosol]. Fe-enterobactin transport via ABC system (periplasm) (EC 3.6.3.34), encoded by k141_48_354 and k141_48_355.
- 2 Fe-enterobactin + Reduced FMN -> 2 Enterochelin + 2 Fe2+ + FMN C17H19N4O9P + 2 H+ in the cytosol. Fe-enterobactin reduction (Fe(III)-unloading), no gene assigned.
- Enterochelin [periplasm] + H+ [periplasm] -> Enterochelin [extracellular space] + H+ [cytosol]. Enterochelin transport (secretion periplasm), no gene assigned.
- 4 Fe2+ + 4 H+ + O2 -> 4 Iron (Fe3+) + 2 H2O in the periplasm. Ferroxidase (EC 1.16.3.1), no gene assigned.
- ATP [cytosol] + Iron (Fe3+) [periplasm] + H2O [cytosol] -> ADP [cytosol] + Iron (Fe3+) [cytosol] + H+ [cytosol] + Phosphate [cytosol]. Iron (III) transport via ABC system (periplasm to cytoplasm) (EC 3.6.3.30), encoded by k141_63_46 or (k141_43_112 and k141_63_46).
- ATP [cytosol] + H2O [cytosol] + Mercury charged 2 [cytosol] -> ADP [cytosol] + H+ [cytosol] + Mercury charged 2 [periplasm] + Phosphate [cytosol]. Mercury (Hg+2) ABC transporter (periplasm), encoded by k141_48_198 or k141_48_93.
- Magnesium [periplasm] -> Magnesium [cytosol]. Magnesium (+2) transport in via diffusion, encoded by k141_43_272.
- ATP [cytosol] + H2O [cytosol] + Magnesium [periplasm] -> ADP [cytosol] + H+ [cytosol] + Magnesium [cytosol] + Phosphate [cytosol]. Magnesium (Mg+2) ABC transporter (ubtake, periplasm) (EC 3.6.3.2), encoded by k141_1_181 or k141_25_86.
- Nitrous oxide [periplasm] <-> Nitrous oxide [cytosol]. Nitrious oxide transport (diffusion), spontaneous (no gene).
- 2 H+ [periplasm] + Sodium [cytosol] -> 2 H+ [cytosol] + Sodium [periplasm]. Sodium proton antiporter (H:NA is 2) (periplasm), encoded by k141_1_147.
- H+ [periplasm] + Sodium [cytosol] -> H+ [cytosol] + Sodium [periplasm]. Sodium transport out via proton antiport (cytoplasm to periplasm), encoded by k141_1_110 or k141_31_207.
- Ammonium [periplasm] <-> Ammonium [cytosol]. Ammonia reversible transport (periplasm), spontaneous (no gene).
- Nitric oxide [periplasm] <-> Nitric oxide [cytosol]. NO transport (diffusion), spontaneous (no gene).
- O2 [periplasm] <-> O2 [cytosol]. O2 transport via diffusion (periplasm), spontaneous (no gene).
- ATP [cytosol] + H2O [cytosol] + Salmochelin-S4-Fe-III [periplasm] -> ADP [cytosol] + H+ [cytosol] + Phosphate [cytosol] + Salmochelin-S4-Fe-III [cytosol]. Salmochelin S4 Fe III transport via ABC system periplasm, encoded by k141_48_354 and k141_48_355.
- Reduced FMN + 2 Salmochelin-S4-Fe-III -> 2 Fe2+ + FMN C17H19N4O9P + 4 H+ + 2 Salmochelin-S4 in the cytosol. Salmochelin S4 Fe III reduction Fe III unloading, no gene assigned.
- H+ [periplasm] + Salmochelin-S4 [periplasm] -> H+ [cytosol] + Salmochelin-S4 [extracellular space]. Salmochelin S4 transport secretion periplasm, no gene assigned.
- H+ [periplasm] + Sulfate [periplasm] -> H+ [cytosol] + Sulfate [cytosol]. Sulfate transport in via proton symport (periplasm to cytoplasm), encoded by k141_31_220.
- ATP [cytosol] + H2O [cytosol] + Sulfate [periplasm] -> ADP [cytosol] + H+ [cytosol] + Phosphate [cytosol] + Sulfate [cytosol]. Sulfate transport via ABC system (periplasm) (EC 3.6.3.25), encoded by k141_37_202 or k141_57_28.
- ATP [cytosol] + H2O [cytosol] + Thiosulfate [periplasm] -> ADP [cytosol] + H+ [cytosol] + Phosphate [cytosol] + Thiosulfate [cytosol]. Thiosulfate transport via ABC system (periplasm) (EC 3.6.3.25), encoded by k141_37_202 or k141_57_28.
- ATP [cytosol] + Cadmium [cytosol] + H2O [cytosol] -> ADP [cytosol] + Cadmium [periplasm] + H+ [cytosol] + Phosphate [cytosol]. Cadmium (Cd+2) ABC transporter (periplasm) (EC 3.6.3.3, 3.6.3.46), encoded by k141_48_198 or k141_48_93.
- Cadmium [periplasm] -> Cadmium [cytosol]. Cadmium (+2) transport in via permease (no H+), encoded by k141_1_24.
- Cadmium [cytosol] + H+ [periplasm] -> Cadmium [periplasm] + H+ [cytosol]. Cadmium (Cd+2) transport out via proton antiport (periplasm), encoded by k141_48_34.
- 2 Chloride [cytosol] + H+ [periplasm] -> 2 Chloride [periplasm] + H+ [cytosol]. Chloride transport out via proton antiport (2:1) (periplasm), encoded by k141_31_82.
- Chloride [periplasm] -> Chloride [cytosol]. Chloride ion transport in via diffusion (periplasm), encoded by k141_31_82.
- ATP [cytosol] + Co2+ [cytosol] + H2O [cytosol] -> ADP [cytosol] + Co2+ [periplasm] + H+ [cytosol] + Phosphate [cytosol]. Cobalt (Co+2) ABC transporter (periplasm), encoded by k141_31_151 or k141_48_198 or k141_48_93.
- Co2+ [periplasm] -> Co2+ [cytosol]. Cobalt transport in via permease (no H+), encoded by k141_1_24 or k141_43_272.
- Co2+ [cytosol] + H+ [periplasm] -> Co2+ [periplasm] + H+ [cytosol]. Cobalt (Co+2) transport out via proton antiport (periplasm), encoded by k141_48_34.
- ATP [cytosol] + Co2+ [periplasm] + H2O [cytosol] -> ADP [cytosol] + Co2+ [cytosol] + H+ [cytosol] + Phosphate [cytosol]. Cobalt II transport via ABC system periplasm I, encoded by k141_31_151 or k141_48_88.
- ATP [cytosol] + Copper [cytosol] + H2O [cytosol] -> ADP [cytosol] + Copper [periplasm] + H+ [cytosol] + Phosphate [cytosol]. Copper (Cu+2) ABC transporter (periplasm) (EC 3.6.3.4), encoded by k141_48_198 or k141_48_93.
- Copper [periplasm] -> Copper [cytosol]. Copper transport in via permease (no H+), encoded by k141_1_24.
- ATP [cytosol] + H2O [cytosol] + Potassium [periplasm] -> ADP [cytosol] + H+ [cytosol] + Potassium [cytosol] + Phosphate [cytosol]. Potassium ABC transporter (periplasm) (EC 3.6.3.10, 3.6.3.12), encoded by (k141_48_197 and k141_48_198) or (k141_48_197 and k141_48_198 and k141_48_199) or (k141_48_197 and k141_48_198 and k141_48_201).
- H+ [periplasm] + Potassium [cytosol] -> H+ [cytosol] + Potassium [periplasm]. Potassium transport out via proton antiport (periplasm), encoded by k141_38_14 or k141_48_463.
- H+ [periplasm] + Potassium [periplasm] -> H+ [cytosol] + Potassium [cytosol]. Potassium transport in via proton symport (periplasm), encoded by k141_25_36 or k141_63_138 or (k141_25_36 and k141_63_138).
- H+ [periplasm] + Manganese [cytosol] -> H+ [cytosol] + Manganese [periplasm]. Manganese (Mn+2) transport out via proton antiport (periplasm), encoded by k141_48_34.
- Manganese [periplasm] -> Manganese [cytosol]. Manganese transport in via permease (no H+), encoded by k141_1_24.
- ATP [cytosol] + H2O [cytosol] + Manganese [periplasm] -> ADP [cytosol] + H+ [cytosol] + Manganese [cytosol] + Phosphate [cytosol]. Manganese Mn2 transport via ABC system periplasm (EC 3.6.3.35), encoded by k141_37_79 or k141_63_203 or (k141_48_354 and k141_63_143) or (k141_63_143 and k141_63_203).
- ATP [cytosol] + H2O [cytosol] + Nickel [cytosol] -> ADP [cytosol] + H+ [cytosol] + Nickel [periplasm] + Phosphate [cytosol]. Nickle (Ni+2) ABC transporter (periplasm) (EC 3.6.3.24), encoded by k141_48_198 or k141_48_93.
- Nickel [periplasm] -> Nickel [cytosol]. Nickel (+2) transport in via permease (no H+), encoded by k141_43_272.
- H+ [periplasm] + Nickel [cytosol] -> H+ [cytosol] + Nickel [periplasm]. Nickle (Ni+2) transport out via proton antiport (periplasm), encoded by k141_48_34.
- ATP [cytosol] + H2O [cytosol] + Nickel [periplasm] -> ADP [cytosol] + H+ [cytosol] + Nickel [cytosol] + Phosphate [cytosol]. Nickel transport via ABC system (uptake, periplasm) (EC 3.6.3.24), encoded by k141_31_151 or k141_63_227.
- ATP [cytosol] + H2O [cytosol] + Zinc [cytosol] -> ADP [cytosol] + H+ [cytosol] + Phosphate [cytosol] + Zinc [periplasm]. Zinc (Zn+2) ABC transporter, efflux (periplasm) (EC 3.6.3.5), encoded by k141_48_198 or k141_48_93.
- Zinc [periplasm] -> Zinc [cytosol]. Zinc transport in via permease (no H+), encoded by k141_1_24.
- H+ [periplasm] + Zinc [cytosol] -> H+ [cytosol] + Zinc [periplasm]. Zinc (Zn+2) transport out via proton antiport (periplasm), encoded by k141_48_34.
- ATP [cytosol] + H2O [cytosol] + Zinc [periplasm] -> ADP [cytosol] + H+ [cytosol] + Phosphate [cytosol] + Zinc [cytosol]. Zinc (Zn+2) transport via ABC system (periplasm) (EC 3.6.3.5), encoded by k141_37_79 or k141_63_203 or (k141_63_143 and k141_63_203).